One subsystem of MAG4 (Sahak212/metabolic_models), a genome-scale metabolic model of an organism or community that the file does not name: 6 reactions and 4 genes.

reaction | equation | compartment | EC | gene rule | PMID
NAD+ phosphohydrolase | H2O + NAD → 2 H+ + AMP + Nicotinamide ribonucleotide | cytosol | 3.6.1.23, 3.6.1.9, 3.6.1.19 | contig_2_944875_945627 or contig_4_481217_480648 | -
ATP:nicotinamide-nucleotide adenylyltransferase | ATP + Nicotinamide ribonucleotide ⇌ PPi + NAD | cytosol | 2.7.7.18 | contig_4_458610_458008 | -
deamido-NAD+:ammonia ligase (AMP-forming) | NH3 + ATP + Deamido-NAD → PPi + 2 H+ + NAD + AMP | cytosol | 6.3.5.1 | contig_2_286737_288572 | -
Deamido-NAD+:L-glutamine amido-ligase (AMP-forming) | H2O + ATP + L-Glutamine + Deamido-NAD → PPi + 2 H+ + NAD + L-Glutamate + AMP | cytosol | 6.3.5.1 | contig_2_286737_288572 | -
Deamino-NAD+ nucleotidohydrolase | H2O + Deamido-NAD → 2 H+ + AMP + Nicotinate ribonucleotide | cytosol | 3.6.1.23, 3.6.1.9, 3.6.1.19 | contig_2_944875_945627 or contig_4_481217_480648 | -
ATP:nicotinamide-nucleotide adenylyltransferase | ATP + Nicotinate ribonucleotide ⇌ PPi + Deamido-NAD | cytosol | 2.7.7.18 | contig_4_458610_458008 | -

Subsystem: NAD salvage pathway II (PNC IV cycle)